Reactions with no subsystem in Komagataella phaffii GS115 (part 56 of 129)
Subsystem of modelPP_PHO (edkerk/pcSecYeastSpecies), a genome-scale metabolic model of Komagataella phaffii GS115. It holds 18092 reactions and 849 genes.

9399. PAS_chr4_0803 Misfolding (PAS_chr4_0803_misfold_n)
   PAS_chr4_0803_folding => PAS_chr4_0803_misfolding  (nucleus)

9400. PAS_chr4_0803 Misfolding (PAS_chr4_0803_degradation_misfolding_n)
   PAS_chr4_0803_misfolding => PAS_chr4_0803_subunit  (nucleus)

9401. PAS_chr4_0831 folding into n (PAS_chr4_0831_folding_n)
   PAS_chr4_0831_peptide => PAS_chr4_0831_folding  (nucleus)

9402. PAS_chr4_0831 Misfolding (PAS_chr4_0831_misfold_n)
   PAS_chr4_0831_folding => PAS_chr4_0831_misfolding  (nucleus)

9403. PAS_chr4_0831 Misfolding (PAS_chr4_0831_degradation_misfolding_n)
   PAS_chr4_0831_misfolding => PAS_chr4_0831_subunit  (nucleus)

9404. PAS_chr4_0872 folding into n (PAS_chr4_0872_folding_n)
   PAS_chr4_0872_peptide => PAS_chr4_0872_folding  (nucleus)

9405. PAS_chr4_0872 Misfolding (PAS_chr4_0872_misfold_n)
   PAS_chr4_0872_folding => PAS_chr4_0872_misfolding  (nucleus)

9406. PAS_chr4_0872 Misfolding (PAS_chr4_0872_degradation_misfolding_n)
   PAS_chr4_0872_misfolding => PAS_chr4_0872_subunit  (nucleus)

9407. PAS_chr4_0901 folding into n (PAS_chr4_0901_folding_n)
   PAS_chr4_0901_peptide => PAS_chr4_0901_folding  (nucleus)

9408. PAS_chr4_0901 Misfolding (PAS_chr4_0901_misfold_n)
   PAS_chr4_0901_folding => PAS_chr4_0901_misfolding  (nucleus)

9409. PAS_chr4_0901 Misfolding (PAS_chr4_0901_degradation_misfolding_n)
   PAS_chr4_0901_misfolding => PAS_chr4_0901_subunit  (nucleus)

9410. PAS_chr4_0930 folding into n (PAS_chr4_0930_folding_n)
   PAS_chr4_0930_peptide => PAS_chr4_0930_folding  (nucleus)

9411. PAS_chr4_0930 Misfolding (PAS_chr4_0930_misfold_n)
   PAS_chr4_0930_folding => PAS_chr4_0930_misfolding  (nucleus)

9412. PAS_chr4_0930 Misfolding (PAS_chr4_0930_degradation_misfolding_n)
   PAS_chr4_0930_misfolding => PAS_chr4_0930_subunit  (nucleus)

9413. PAS_chr4_0952 folding into n (PAS_chr4_0952_folding_n)
   PAS_chr4_0952_peptide => PAS_chr4_0952_folding  (nucleus)

9414. PAS_chr4_0952 Misfolding (PAS_chr4_0952_misfold_n)
   PAS_chr4_0952_folding => PAS_chr4_0952_misfolding  (nucleus)

9415. PAS_chr4_0952 Misfolding (PAS_chr4_0952_degradation_misfolding_n)
   PAS_chr4_0952_misfolding => PAS_chr4_0952_subunit  (nucleus)

9416. PAS_chr4_0966 folding into n (PAS_chr4_0966_folding_n)
   PAS_chr4_0966_peptide => PAS_chr4_0966_folding  (nucleus)

9417. PAS_chr4_0966 Misfolding (PAS_chr4_0966_misfold_n)
   PAS_chr4_0966_folding => PAS_chr4_0966_misfolding  (nucleus)

9418. PAS_chr4_0966 Misfolding (PAS_chr4_0966_degradation_misfolding_n)
   PAS_chr4_0966_misfolding => PAS_chr4_0966_subunit  (nucleus)

9419. r_PAS_c121_0005_subunit_degradation
   533 H2O + 533 ATP + PAS_c121_0005_subunit => 533 H+ + 533 Phosphate + 9 L-Glutamine + 43 L-Glutamate + 533 ADP + 3 L-Methionine + 40 L-Serine + 21 L-Alanine + 32 L-Aspartate + 11 Glycine + 12 L-Asparagine + 18 L-Arginine + 17 L-Phenylalanine + 48 L-Lysine + 11 L-Tyrosine + 22 L-Threonine + 2 L-Cysteine + 37 L-Leucine + 6 L-Histidine + 36 L-Valine + 23 L-Proline + 20 L-Isoleucine  (cytoplasm)

9420. r_PAS_chr1-1_0004_subunit_degradation
   1218 H2O + 1218 ATP + PAS_chr1-1_0004_subunit => 1218 H+ + 1218 Phosphate + 28 L-Glutamine + 48 L-Glutamate + 1218 ADP + 18 L-Methionine + 84 L-Serine + 52 L-Alanine + 53 L-Aspartate + 61 Glycine + 56 L-Asparagine + 40 L-Arginine + 9 L-Tryptophan + 51 L-Phenylalanine + 61 L-Lysine + 23 L-Tyrosine + 73 L-Threonine + 9 L-Cysteine + 77 L-Leucine + 26 L-Histidine + 74 L-Valine + 34 L-Proline + 61 L-Isoleucine  (cytoplasm)

9421. r_PAS_chr1-1_0022_subunit_degradation
   477 H2O + 477 ATP + PAS_chr1-1_0022_subunit => 477 H+ + 477 Phosphate + 12 L-Glutamine + 49 L-Glutamate + 477 ADP + 6 L-Methionine + 21 L-Serine + 15 L-Alanine + 38 L-Aspartate + 11 Glycine + 9 L-Asparagine + 10 L-Arginine + 8 L-Tryptophan + 12 L-Phenylalanine + 42 L-Lysine + 13 L-Tyrosine + 19 L-Threonine + 2 L-Cysteine + 38 L-Leucine + 7 L-Histidine + 14 L-Valine + 20 L-Proline + 22 L-Isoleucine  (cytoplasm)

9422. r_PAS_chr1-1_0046_subunit_degradation
   370 H2O + 370 ATP + PAS_chr1-1_0046_subunit => 370 H+ + 370 Phosphate + 13 L-Glutamine + 20 L-Glutamate + 370 ADP + 4 L-Methionine + 19 L-Serine + 15 L-Alanine + 20 L-Aspartate + 11 Glycine + 12 L-Asparagine + 26 L-Arginine + L-Tryptophan + 13 L-Phenylalanine + 18 L-Lysine + 7 L-Tyrosine + 17 L-Threonine + L-Cysteine + 30 L-Leucine + 10 L-Histidine + 25 L-Valine + 13 L-Proline + 11 L-Isoleucine  (cytoplasm)

9423. r_PAS_chr1-1_0058_subunit_degradation
   650 H2O + 650 ATP + PAS_chr1-1_0058_subunit => 650 H+ + 650 Phosphate + 16 L-Glutamine + 41 L-Glutamate + 650 ADP + 10 L-Methionine + 40 L-Serine + 46 L-Alanine + 35 L-Aspartate + 28 Glycine + 22 L-Asparagine + 26 L-Arginine + 6 L-Tryptophan + 12 L-Phenylalanine + 58 L-Lysine + 8 L-Tyrosine + 21 L-Threonine + L-Cysteine + 48 L-Leucine + 4 L-Histidine + 30 L-Valine + 22 L-Proline + 27 L-Isoleucine  (cytoplasm)

9424. r_PAS_chr1-1_0061_subunit_degradation
   709 H2O + 709 ATP + PAS_chr1-1_0061_subunit => 709 H+ + 709 Phosphate + 23 L-Glutamine + 32 L-Glutamate + 709 ADP + 11 L-Methionine + 43 L-Serine + 38 L-Alanine + 32 L-Aspartate + 35 Glycine + 28 L-Asparagine + 27 L-Arginine + 2 L-Tryptophan + 24 L-Phenylalanine + 51 L-Lysine + 15 L-Tyrosine + 34 L-Threonine + 4 L-Cysteine + 54 L-Leucine + 7 L-Histidine + 29 L-Valine + 21 L-Proline + 37 L-Isoleucine  (cytoplasm)

9425. r_PAS_chr1-1_0065_subunit_degradation
   923 H2O + 923 ATP + PAS_chr1-1_0065_subunit => 923 H+ + 923 Phosphate + 19 L-Glutamine + 48 L-Glutamate + 923 ADP + 6 L-Methionine + 79 L-Serine + 31 L-Alanine + 38 L-Aspartate + 30 Glycine + 48 L-Asparagine + 17 L-Arginine + 3 L-Tryptophan + 30 L-Phenylalanine + 60 L-Lysine + 20 L-Tyrosine + 45 L-Threonine + 4 L-Cysteine + 86 L-Leucine + 13 L-Histidine + 56 L-Valine + 28 L-Proline + 50 L-Isoleucine  (cytoplasm)

9426. r_PAS_chr1-1_0088_subunit_degradation
   258 H2O + 258 ATP + PAS_chr1-1_0088_subunit => 258 H+ + 258 Phosphate + 12 L-Glutamine + 17 L-Glutamate + 258 ADP + 5 L-Methionine + 13 L-Serine + 12 L-Alanine + 12 L-Aspartate + 11 Glycine + 12 L-Asparagine + 8 L-Arginine + 4 L-Tryptophan + 2 L-Phenylalanine + 26 L-Lysine + 5 L-Tyrosine + 12 L-Threonine + 18 L-Leucine + 11 L-Valine + 12 L-Proline + 8 L-Isoleucine  (cytoplasm)

9427. r_PAS_chr1-1_0179_subunit_degradation
   1547 H2O + 1547 ATP + PAS_chr1-1_0179_subunit => 1547 H+ + 1547 Phosphate + 44 L-Glutamine + 125 L-Glutamate + 1547 ADP + 26 L-Methionine + 69 L-Serine + 73 L-Alanine + 94 L-Aspartate + 66 Glycine + 57 L-Asparagine + 65 L-Arginine + 11 L-Tryptophan + 49 L-Phenylalanine + 125 L-Lysine + 33 L-Tyrosine + 60 L-Threonine + 3 L-Cysteine + 95 L-Leucine + 20 L-Histidine + 71 L-Valine + 54 L-Proline + 51 L-Isoleucine  (cytoplasm)

9428. r_PAS_chr1-1_0187_subunit_degradation
   6435 H2O + 6435 ATP + PAS_chr1-1_0187_subunit => 6435 H+ + 6435 Phosphate + 226 L-Glutamine + 424 L-Glutamate + 6435 ADP + 86 L-Methionine + 432 L-Serine + 296 L-Alanine + 356 L-Aspartate + 203 Glycine + 286 L-Asparagine + 189 L-Arginine + 46 L-Tryptophan + 239 L-Phenylalanine + 319 L-Lysine + 120 L-Tyrosine + 250 L-Threonine + 41 L-Cysteine + 558 L-Leucine + 89 L-Histidine + 312 L-Valine + 179 L-Proline + 300 L-Isoleucine  (cytoplasm)

9429. r_PAS_chr1-1_0291_subunit_degradation
   530 H2O + 530 ATP + PAS_chr1-1_0291_subunit => 530 H+ + 530 Phosphate + 17 L-Glutamine + 39 L-Glutamate + 530 ADP + 15 L-Methionine + 27 L-Serine + 19 L-Alanine + 23 L-Aspartate + 15 Glycine + 27 L-Asparagine + 22 L-Arginine + 5 L-Phenylalanine + 52 L-Lysine + 10 L-Tyrosine + 15 L-Threonine + 4 L-Cysteine + 35 L-Leucine + 9 L-Histidine + 31 L-Valine + 19 L-Proline + 25 L-Isoleucine  (cytoplasm)

9430. r_PAS_chr1-1_0292_subunit_degradation
   621 H2O + 621 ATP + PAS_chr1-1_0292_subunit => 621 H+ + 621 Phosphate + 19 L-Glutamine + 33 L-Glutamate + 621 ADP + 13 L-Methionine + 33 L-Serine + 34 L-Alanine + 28 L-Aspartate + 23 Glycine + 14 L-Asparagine + 28 L-Arginine + 15 L-Phenylalanine + 44 L-Lysine + 13 L-Tyrosine + 29 L-Threonine + 5 L-Cysteine + 49 L-Leucine + 8 L-Histidine + 31 L-Valine + 26 L-Proline + 34 L-Isoleucine  (cytoplasm)

9431. r_PAS_chr1-1_0331_subunit_degradation
   408 H2O + 408 ATP + PAS_chr1-1_0331_subunit => 408 H+ + 408 Phosphate + 14 L-Glutamine + 26 L-Glutamate + 408 ADP + 7 L-Methionine + 11 L-Serine + 15 L-Alanine + 21 L-Aspartate + 15 Glycine + 15 L-Asparagine + 23 L-Arginine + 4 L-Tryptophan + 11 L-Phenylalanine + 42 L-Lysine + 7 L-Tyrosine + 12 L-Threonine + 4 L-Cysteine + 27 L-Leucine + 6 L-Histidine + 23 L-Valine + 18 L-Proline + 14 L-Isoleucine  (cytoplasm)

9432. r_PAS_chr1-1_0335_subunit_degradation
   323 H2O + 323 ATP + PAS_chr1-1_0335_subunit => 323 H+ + 323 Phosphate + 9 L-Glutamine + 15 L-Glutamate + 323 ADP + 6 L-Methionine + 24 L-Serine + 16 L-Alanine + 17 L-Aspartate + 8 Glycine + 6 L-Asparagine + 14 L-Arginine + L-Tryptophan + 7 L-Phenylalanine + 21 L-Lysine + 4 L-Tyrosine + 16 L-Threonine + 6 L-Cysteine + 26 L-Leucine + 7 L-Histidine + 21 L-Valine + 10 L-Proline + 16 L-Isoleucine  (cytoplasm)

9433. r_PAS_chr1-1_0349_subunit_degradation
   397 H2O + 397 ATP + PAS_chr1-1_0349_subunit => 397 H+ + 397 Phosphate + 14 L-Glutamine + 19 L-Glutamate + 397 ADP + 7 L-Methionine + 26 L-Serine + 16 L-Alanine + 17 L-Aspartate + 12 Glycine + 9 L-Asparagine + 13 L-Arginine + L-Tryptophan + 17 L-Phenylalanine + 36 L-Lysine + 8 L-Tyrosine + 15 L-Threonine + 5 L-Cysteine + 32 L-Leucine + 10 L-Histidine + 16 L-Valine + 12 L-Proline + 22 L-Isoleucine  (cytoplasm)

9434. r_PAS_chr1-1_0377_subunit_degradation
   679 H2O + 679 ATP + PAS_chr1-1_0377_subunit => 679 H+ + 679 Phosphate + 20 L-Glutamine + 32 L-Glutamate + 679 ADP + 14 L-Methionine + 51 L-Serine + 20 L-Alanine + 38 L-Aspartate + 17 Glycine + 28 L-Asparagine + 23 L-Arginine + 2 L-Tryptophan + 19 L-Phenylalanine + 50 L-Lysine + 14 L-Tyrosine + 34 L-Threonine + 10 L-Cysteine + 44 L-Leucine + 17 L-Histidine + 29 L-Valine + 29 L-Proline + 33 L-Isoleucine  (cytoplasm)

9435. r_PAS_chr1-1_0414_subunit_degradation
   275 H2O + 275 ATP + PAS_chr1-1_0414_subunit => 275 H+ + 275 Phosphate + 10 L-Glutamine + 20 L-Glutamate + 275 ADP + 2 L-Methionine + 13 L-Serine + 15 L-Alanine + 10 L-Aspartate + 4 Glycine + 11 L-Asparagine + 20 L-Arginine + 4 L-Phenylalanine + 42 L-Lysine + 2 L-Tyrosine + 8 L-Threonine + 16 L-Leucine + 4 L-Histidine + 14 L-Valine + 8 L-Proline + 10 L-Isoleucine  (cytoplasm)

9436. r_PAS_chr1-1_0443_subunit_degradation
   3322 H2O + 3322 ATP + PAS_chr1-1_0443_subunit => 3322 H+ + 3322 Phosphate + 118 L-Glutamine + 190 L-Glutamate + 3322 ADP + 52 L-Methionine + 222 L-Serine + 142 L-Alanine + 134 L-Aspartate + 65 Glycine + 119 L-Asparagine + 121 L-Arginine + 20 L-Tryptophan + 125 L-Phenylalanine + 165 L-Lysine + 93 L-Tyrosine + 123 L-Threonine + 41 L-Cysteine + 356 L-Leucine + 66 L-Histidine + 163 L-Valine + 71 L-Proline + 171 L-Isoleucine  (cytoplasm)

9437. r_PAS_chr1-3_0056_subunit_degradation
   165 H2O + 165 ATP + PAS_chr1-3_0056_subunit => 165 H+ + 165 Phosphate + 6 L-Glutamine + 16 L-Glutamate + 165 ADP + 5 L-Methionine + 9 L-Serine + 5 L-Alanine + 5 L-Aspartate + 5 Glycine + 5 L-Asparagine + 17 L-Arginine + 2 L-Tryptophan + 25 L-Lysine + 2 L-Tyrosine + 4 L-Threonine + 9 L-Leucine + L-Histidine + 4 L-Valine + 2 L-Proline + 6 L-Isoleucine  (cytoplasm)

9438. r_PAS_chr1-3_0110_subunit_degradation
   624 H2O + 624 ATP + PAS_chr1-3_0110_subunit => 624 H+ + 624 Phosphate + 29 L-Glutamine + 30 L-Glutamate + 624 ADP + 4 L-Methionine + 50 L-Serine + 35 L-Alanine + 29 L-Aspartate + 30 Glycine + 19 L-Asparagine + 20 L-Arginine + 4 L-Tryptophan + 15 L-Phenylalanine + 22 L-Lysine + 12 L-Tyrosine + 26 L-Threonine + 7 L-Cysteine + 55 L-Leucine + 14 L-Histidine + 36 L-Valine + 19 L-Proline + 25 L-Isoleucine  (cytoplasm)

9439. r_PAS_chr1-3_0112_subunit_degradation
   278 H2O + 278 ATP + PAS_chr1-3_0112_subunit => 278 H+ + 278 Phosphate + 6 L-Glutamine + 24 L-Glutamate + 278 ADP + 5 L-Methionine + 8 L-Serine + 14 L-Alanine + 13 L-Aspartate + 14 Glycine + 8 L-Asparagine + 15 L-Arginine + 8 L-Phenylalanine + 44 L-Lysine + 10 L-Threonine + 2 L-Cysteine + 16 L-Leucine + 4 L-Histidine + 8 L-Valine + 5 L-Proline + 11 L-Isoleucine  (cytoplasm)

9440. r_PAS_chr1-3_0123_subunit_degradation
   375 H2O + 375 ATP + PAS_chr1-3_0123_subunit => 375 H+ + 375 Phosphate + 19 L-Glutamine + 28 L-Glutamate + 375 ADP + 4 L-Methionine + 31 L-Serine + 11 L-Alanine + 25 L-Aspartate + 8 Glycine + 10 L-Asparagine + 24 L-Arginine + 13 L-Phenylalanine + 45 L-Lysine + 6 L-Tyrosine + 9 L-Threonine + 24 L-Leucine + 4 L-Histidine + 10 L-Valine + 8 L-Proline + 11 L-Isoleucine  (cytoplasm)

9441. r_PAS_chr1-3_0188_subunit_degradation
   585 H2O + 585 ATP + PAS_chr1-3_0188_subunit => 585 H+ + 585 Phosphate + 14 L-Glutamine + 27 L-Glutamate + 585 ADP + 6 L-Methionine + 59 L-Serine + 30 L-Alanine + 30 L-Aspartate + 25 Glycine + 24 L-Asparagine + 21 L-Arginine + 7 L-Tryptophan + 16 L-Phenylalanine + 25 L-Lysine + 8 L-Tyrosine + 24 L-Threonine + 2 L-Cysteine + 38 L-Leucine + 13 L-Histidine + 29 L-Valine + 19 L-Proline + 34 L-Isoleucine  (cytoplasm)

9442. r_PAS_chr1-3_0228_subunit_degradation
   370 H2O + 370 ATP + PAS_chr1-3_0228_subunit => 370 H+ + 370 Phosphate + 12 L-Glutamine + 30 L-Glutamate + 370 ADP + 5 L-Methionine + 15 L-Serine + 22 L-Alanine + 14 L-Aspartate + 18 Glycine + 13 L-Asparagine + 24 L-Arginine + 5 L-Tryptophan + 7 L-Phenylalanine + 49 L-Lysine + 15 L-Threonine + L-Cysteine + 23 L-Leucine + 5 L-Histidine + 12 L-Valine + 5 L-Proline + 11 L-Isoleucine  (cytoplasm)

9443. r_PAS_chr1-3_0272_subunit_degradation
   798 H2O + 798 ATP + PAS_chr1-3_0272_subunit => 798 H+ + 798 Phosphate + 26 L-Glutamine + 39 L-Glutamate + 798 ADP + 14 L-Methionine + 48 L-Serine + 38 L-Alanine + 45 L-Aspartate + 29 Glycine + 22 L-Asparagine + 37 L-Arginine + 6 L-Tryptophan + 21 L-Phenylalanine + 51 L-Lysine + 21 L-Tyrosine + 32 L-Threonine + 3 L-Cysteine + 75 L-Leucine + 10 L-Histidine + 40 L-Valine + 21 L-Proline + 37 L-Isoleucine  (cytoplasm)

9444. r_PAS_chr1-4_0211_subunit_degradation
   235 H2O + 235 ATP + PAS_chr1-4_0211_subunit => 235 H+ + 235 Phosphate + 5 L-Glutamine + 13 L-Glutamate + 235 ADP + 6 L-Methionine + 9 L-Serine + 13 L-Alanine + 7 L-Aspartate + 13 Glycine + 10 L-Asparagine + 10 L-Arginine + L-Tryptophan + 9 L-Phenylalanine + 13 L-Lysine + 10 L-Tyrosine + 11 L-Threonine + L-Cysteine + 17 L-Leucine + 4 L-Histidine + 14 L-Valine + 7 L-Proline + 9 L-Isoleucine  (cytoplasm)

9445. r_PAS_chr1-4_0276_subunit_degradation
   666 H2O + 666 ATP + PAS_chr1-4_0276_subunit => 666 H+ + 666 Phosphate + 11 L-Glutamine + 14 L-Glutamate + 666 ADP + 12 L-Methionine + 56 L-Serine + 27 L-Alanine + 38 L-Aspartate + 41 Glycine + 14 L-Asparagine + 25 L-Arginine + 16 L-Tryptophan + 13 L-Phenylalanine + 38 L-Lysine + 10 L-Tyrosine + 38 L-Threonine + 9 L-Cysteine + 36 L-Leucine + 17 L-Histidine + 46 L-Valine + 26 L-Proline + 27 L-Isoleucine  (cytoplasm)

9446. r_PAS_chr1-4_0277_subunit_degradation
   495 H2O + 495 ATP + PAS_chr1-4_0277_subunit => 495 H+ + 495 Phosphate + 15 L-Glutamine + 28 L-Glutamate + 495 ADP + 8 L-Methionine + 27 L-Serine + 16 L-Alanine + 28 L-Aspartate + 16 Glycine + 20 L-Asparagine + 20 L-Arginine + 7 L-Tryptophan + 16 L-Phenylalanine + 39 L-Lysine + 18 L-Tyrosine + 16 L-Threonine + 6 L-Cysteine + 36 L-Leucine + 3 L-Histidine + 19 L-Valine + 16 L-Proline + 28 L-Isoleucine  (cytoplasm)

9447. r_PAS_chr1-4_0285_subunit_degradation
   2100 H2O + 2100 ATP + PAS_chr1-4_0285_subunit => 2100 H+ + 2100 Phosphate + 53 L-Glutamine + 108 L-Glutamate + 2100 ADP + 20 L-Methionine + 153 L-Serine + 50 L-Alanine + 88 L-Aspartate + 45 Glycine + 89 L-Asparagine + 47 L-Arginine + 23 L-Tryptophan + 101 L-Phenylalanine + 119 L-Lysine + 69 L-Tyrosine + 99 L-Threonine + 10 L-Cysteine + 242 L-Leucine + 34 L-Histidine + 92 L-Valine + 60 L-Proline + 115 L-Isoleucine  (cytoplasm)

9448. r_PAS_chr1-4_0311_subunit_degradation
   926 H2O + 926 ATP + PAS_chr1-4_0311_subunit => 926 H+ + 926 Phosphate + 42 L-Glutamine + 56 L-Glutamate + 926 ADP + 14 L-Methionine + 49 L-Serine + 56 L-Alanine + 55 L-Aspartate + 36 Glycine + 29 L-Asparagine + 37 L-Arginine + 6 L-Tryptophan + 21 L-Phenylalanine + 75 L-Lysine + 13 L-Tyrosine + 37 L-Threonine + 4 L-Cysteine + 79 L-Leucine + 17 L-Histidine + 34 L-Valine + 16 L-Proline + 38 L-Isoleucine  (cytoplasm)

9449. r_PAS_chr1-4_0319_subunit_degradation
   1565 H2O + 1565 ATP + PAS_chr1-4_0319_subunit => 1565 H+ + 1565 Phosphate + 49 L-Glutamine + 81 L-Glutamate + 1565 ADP + 23 L-Methionine + 116 L-Serine + 95 L-Alanine + 77 L-Aspartate + 38 Glycine + 66 L-Asparagine + 50 L-Arginine + 7 L-Tryptophan + 53 L-Phenylalanine + 95 L-Lysine + 23 L-Tyrosine + 57 L-Threonine + 13 L-Cysteine + 139 L-Leucine + 16 L-Histidine + 61 L-Valine + 54 L-Proline + 92 L-Isoleucine  (cytoplasm)

9450. r_PAS_chr1-4_0356_subunit_degradation
   1303 H2O + 1303 ATP + PAS_chr1-4_0356_subunit => 1303 H+ + 1303 Phosphate + 42 L-Glutamine + 73 L-Glutamate + 1303 ADP + 22 L-Methionine + 78 L-Serine + 84 L-Alanine + 66 L-Aspartate + 93 Glycine + 49 L-Asparagine + 76 L-Arginine + 4 L-Tryptophan + 42 L-Phenylalanine + 76 L-Lysine + 24 L-Tyrosine + 35 L-Threonine + L-Cysteine + 91 L-Leucine + 20 L-Histidine + 55 L-Valine + 33 L-Proline + 40 L-Isoleucine  (cytoplasm)

9451. r_PAS_chr1-4_0403_subunit_degradation
   644 H2O + 644 ATP + PAS_chr1-4_0403_subunit => 644 H+ + 644 Phosphate + 21 L-Glutamine + 35 L-Glutamate + 644 ADP + 7 L-Methionine + 40 L-Serine + 43 L-Alanine + 37 L-Aspartate + 29 Glycine + 21 L-Asparagine + 18 L-Arginine + 2 L-Tryptophan + 18 L-Phenylalanine + 65 L-Lysine + 15 L-Tyrosine + 13 L-Threonine + 2 L-Cysteine + 48 L-Leucine + 9 L-Histidine + 28 L-Valine + 12 L-Proline + 34 L-Isoleucine  (cytoplasm)

9452. r_PAS_chr1-4_0490_SP_degradation
   27 H2O + 27 ATP + PAS_chr1-4_0490_sp => 27 H+ + 27 Phosphate + L-Glutamine + 27 ADP + L-Methionine + 3 L-Alanine + 2 L-Aspartate + Glycine + 2 L-Arginine + L-Lysine + 2 L-Tyrosine + 6 L-Leucine + L-Valine + L-Isoleucine  (cytoplasm)

9453. r_PAS_chr1-4_0493_subunit_degradation
   578 H2O + 578 ATP + PAS_chr1-4_0493_subunit => 578 H+ + 578 Phosphate + 10 L-Glutamine + 51 L-Glutamate + 578 ADP + 9 L-Methionine + 35 L-Serine + 31 L-Alanine + 28 L-Aspartate + 23 Glycine + 21 L-Asparagine + 28 L-Arginine + 2 L-Tryptophan + 18 L-Phenylalanine + 72 L-Lysine + 5 L-Tyrosine + 16 L-Threonine + 2 L-Cysteine + 26 L-Leucine + 6 L-Histidine + 30 L-Valine + 15 L-Proline + 18 L-Isoleucine  (cytoplasm)

9454. r_PAS_chr1-4_0539_subunit_degradation
   413 H2O + 413 ATP + PAS_chr1-4_0539_subunit => 413 H+ + 413 Phosphate + 12 L-Glutamine + 34 L-Glutamate + 413 ADP + 5 L-Methionine + 27 L-Serine + 16 L-Alanine + 29 L-Aspartate + 15 Glycine + 14 L-Asparagine + 19 L-Arginine + 2 L-Tryptophan + 11 L-Phenylalanine + 48 L-Lysine + 9 L-Tyrosine + 12 L-Threonine + 29 L-Leucine + 6 L-Histidine + 12 L-Valine + 7 L-Proline + 12 L-Isoleucine  (cytoplasm)

9455. r_PAS_chr1-4_0592_subunit_degradation
   978 H2O + 978 ATP + PAS_chr1-4_0592_subunit => 978 H+ + 978 Phosphate + 26 L-Glutamine + 65 L-Glutamate + 978 ADP + 22 L-Methionine + 52 L-Serine + 52 L-Alanine + 44 L-Aspartate + 34 Glycine + 26 L-Asparagine + 48 L-Arginine + 3 L-Tryptophan + 31 L-Phenylalanine + 49 L-Lysine + 27 L-Tyrosine + 41 L-Threonine + 7 L-Cysteine + 77 L-Leucine + 20 L-Histidine + 52 L-Valine + 39 L-Proline + 39 L-Isoleucine  (cytoplasm)

9456. r_PAS_chr1-4_0640_subunit_degradation
   646 H2O + 646 ATP + PAS_chr1-4_0640_subunit => 646 H+ + 646 Phosphate + 16 L-Glutamine + 25 L-Glutamate + 646 ADP + 8 L-Methionine + 47 L-Serine + 29 L-Alanine + 26 L-Aspartate + 31 Glycine + 28 L-Asparagine + 27 L-Arginine + 6 L-Tryptophan + 21 L-Phenylalanine + 36 L-Lysine + 14 L-Tyrosine + 32 L-Threonine + 8 L-Cysteine + 45 L-Leucine + 12 L-Histidine + 40 L-Valine + 21 L-Proline + 26 L-Isoleucine  (cytoplasm)

9457. r_PAS_chr1-4_0642_subunit_degradation
   319 H2O + 319 ATP + PAS_chr1-4_0642_subunit => 319 H+ + 319 Phosphate + 11 L-Glutamine + 27 L-Glutamate + 319 ADP + 7 L-Methionine + 7 L-Serine + 14 L-Alanine + 16 L-Aspartate + 9 Glycine + 12 L-Asparagine + 19 L-Arginine + L-Tryptophan + 5 L-Phenylalanine + 38 L-Lysine + 10 L-Tyrosine + 13 L-Threonine + 29 L-Leucine + 7 L-Histidine + 11 L-Valine + 5 L-Proline + 6 L-Isoleucine  (cytoplasm)

9458. r_PAS_chr1-4_0664_subunit_degradation
   1064 H2O + 1064 ATP + PAS_chr1-4_0664_subunit => 1064 H+ + 1064 Phosphate + 25 L-Glutamine + 86 L-Glutamate + 1064 ADP + 11 L-Methionine + 67 L-Serine + 49 L-Alanine + 64 L-Aspartate + 44 Glycine + 28 L-Asparagine + 43 L-Arginine + 15 L-Tryptophan + 24 L-Phenylalanine + 60 L-Lysine + 21 L-Tyrosine + 43 L-Threonine + 2 L-Cysteine + 63 L-Leucine + 24 L-Histidine + 52 L-Valine + 51 L-Proline + 48 L-Isoleucine  (cytoplasm)

9459. r_PAS_chr2-1_0030_subunit_degradation
   647 H2O + 647 ATP + PAS_chr2-1_0030_subunit => 647 H+ + 647 Phosphate + 23 L-Glutamine + 40 L-Glutamate + 647 ADP + 9 L-Methionine + 27 L-Serine + 29 L-Alanine + 32 L-Aspartate + 30 Glycine + 20 L-Asparagine + 18 L-Arginine + 2 L-Tryptophan + 15 L-Phenylalanine + 70 L-Lysine + 12 L-Tyrosine + 29 L-Threonine + 5 L-Cysteine + 45 L-Leucine + 12 L-Histidine + 34 L-Valine + 16 L-Proline + 31 L-Isoleucine  (cytoplasm)

9460. r_PAS_chr2-1_0234_subunit_degradation
   292 H2O + 292 ATP + PAS_chr2-1_0234_subunit => 292 H+ + 292 Phosphate + 8 L-Glutamine + 23 L-Glutamate + 292 ADP + 7 L-Methionine + 14 L-Serine + 9 L-Alanine + 15 L-Aspartate + 15 Glycine + 8 L-Asparagine + 19 L-Arginine + 3 L-Tryptophan + 3 L-Phenylalanine + 28 L-Lysine + 6 L-Tyrosine + 8 L-Threonine + 18 L-Leucine + 6 L-Histidine + 16 L-Valine + 11 L-Proline + 9 L-Isoleucine  (cytoplasm)

9461. r_PAS_chr2-1_0245_subunit_degradation
   533 H2O + 533 ATP + PAS_chr2-1_0245_subunit => 533 H+ + 533 Phosphate + 22 L-Glutamine + 50 L-Glutamate + 533 ADP + 8 L-Methionine + 27 L-Serine + 25 L-Alanine + 32 L-Aspartate + 17 Glycine + 20 L-Asparagine + 28 L-Arginine + 2 L-Tryptophan + 9 L-Phenylalanine + 80 L-Lysine + 3 L-Tyrosine + 13 L-Threonine + 27 L-Leucine + 6 L-Histidine + 12 L-Valine + 11 L-Proline + 19 L-Isoleucine  (cytoplasm)

9462. r_PAS_chr2-1_0378_subunit_degradation
   564 H2O + 564 ATP + PAS_chr2-1_0378_subunit => 564 H+ + 564 Phosphate + 11 L-Glutamine + 36 L-Glutamate + 564 ADP + 10 L-Methionine + 25 L-Serine + 40 L-Alanine + 20 L-Aspartate + 26 Glycine + 15 L-Asparagine + 29 L-Arginine + 2 L-Tryptophan + 15 L-Phenylalanine + 34 L-Lysine + 10 L-Tyrosine + 26 L-Threonine + 3 L-Cysteine + 46 L-Leucine + 7 L-Histidine + 34 L-Valine + 19 L-Proline + 27 L-Isoleucine  (cytoplasm)

9463. r_PAS_chr2-1_0481_subunit_degradation
   187 H2O + 187 ATP + PAS_chr2-1_0481_subunit => 187 H+ + 187 Phosphate + 4 L-Glutamine + 5 L-Glutamate + 187 ADP + 4 L-Methionine + 11 L-Serine + 16 L-Alanine + 8 L-Aspartate + 17 Glycine + 2 L-Asparagine + 16 L-Arginine + 4 L-Phenylalanine + 9 L-Lysine + L-Tyrosine + 13 L-Threonine + L-Cysteine + 7 L-Leucine + 2 L-Histidine + 14 L-Valine + 6 L-Proline + 5 L-Isoleucine  (cytoplasm)

9464. r_PAS_chr2-1_0592_subunit_degradation
   2789 H2O + 2789 ATP + PAS_chr2-1_0592_subunit => 2789 H+ + 2789 Phosphate + 88 L-Glutamine + 123 L-Glutamate + 2789 ADP + 39 L-Methionine + 220 L-Serine + 103 L-Alanine + 119 L-Aspartate + 94 Glycine + 115 L-Asparagine + 109 L-Arginine + 19 L-Tryptophan + 98 L-Phenylalanine + 164 L-Lysine + 56 L-Tyrosine + 118 L-Threonine + 30 L-Cysteine + 234 L-Leucine + 30 L-Histidine + 148 L-Valine + 123 L-Proline + 117 L-Isoleucine  (cytoplasm)

9465. r_PAS_chr2-1_0606_subunit_degradation
   1222 H2O + 1222 ATP + PAS_chr2-1_0606_subunit => 1222 H+ + 1222 Phosphate + 38 L-Glutamine + 74 L-Glutamate + 1222 ADP + 18 L-Methionine + 78 L-Serine + 46 L-Alanine + 65 L-Aspartate + 56 Glycine + 40 L-Asparagine + 36 L-Arginine + 16 L-Tryptophan + 32 L-Phenylalanine + 79 L-Lysine + 21 L-Tyrosine + 61 L-Threonine + 11 L-Cysteine + 98 L-Leucine + 21 L-Histidine + 69 L-Valine + 14 L-Proline + 68 L-Isoleucine  (cytoplasm)

9466. r_PAS_chr2-1_0655_subunit_degradation
   669 H2O + 669 ATP + PAS_chr2-1_0655_subunit => 669 H+ + 669 Phosphate + 26 L-Glutamine + 41 L-Glutamate + 669 ADP + 12 L-Methionine + 26 L-Serine + 33 L-Alanine + 32 L-Aspartate + 36 Glycine + 23 L-Asparagine + 30 L-Arginine + 7 L-Tryptophan + 13 L-Phenylalanine + 43 L-Lysine + 16 L-Tyrosine + 37 L-Threonine + 2 L-Cysteine + 44 L-Leucine + 14 L-Histidine + 28 L-Valine + 25 L-Proline + 28 L-Isoleucine  (cytoplasm)

9467. r_PAS_chr2-1_0680_subunit_degradation
   699 H2O + 699 ATP + PAS_chr2-1_0680_subunit => 699 H+ + 699 Phosphate + 19 L-Glutamine + 42 L-Glutamate + 699 ADP + 6 L-Methionine + 58 L-Serine + 22 L-Alanine + 36 L-Aspartate + 21 Glycine + 39 L-Asparagine + 18 L-Arginine + 4 L-Tryptophan + 18 L-Phenylalanine + 33 L-Lysine + 15 L-Tyrosine + 37 L-Threonine + 6 L-Cysteine + 53 L-Leucine + 8 L-Histidine + 42 L-Valine + 13 L-Proline + 49 L-Isoleucine  (cytoplasm)

9468. r_PAS_chr2-1_0709_subunit_degradation
   1602 H2O + 1602 ATP + PAS_chr2-1_0709_subunit => 1602 H+ + 1602 Phosphate + 45 L-Glutamine + 108 L-Glutamate + 1602 ADP + 27 L-Methionine + 84 L-Serine + 67 L-Alanine + 78 L-Aspartate + 63 Glycine + 50 L-Asparagine + 70 L-Arginine + 10 L-Tryptophan + 63 L-Phenylalanine + 88 L-Lysine + 27 L-Tyrosine + 66 L-Threonine + 11 L-Cysteine + 132 L-Leucine + 23 L-Histidine + 78 L-Valine + 54 L-Proline + 90 L-Isoleucine  (cytoplasm)

9469. r_PAS_chr2-1_0725_subunit_degradation
   488 H2O + 488 ATP + PAS_chr2-1_0725_subunit => 488 H+ + 488 Phosphate + 11 L-Glutamine + 27 L-Glutamate + 488 ADP + 8 L-Methionine + 29 L-Serine + 21 L-Alanine + 19 L-Aspartate + 22 Glycine + 17 L-Asparagine + 19 L-Arginine + 4 L-Tryptophan + 11 L-Phenylalanine + 34 L-Lysine + 13 L-Tyrosine + 27 L-Threonine + 5 L-Cysteine + 34 L-Leucine + 7 L-Histidine + 38 L-Valine + 10 L-Proline + 21 L-Isoleucine  (cytoplasm)

9470. r_PAS_chr2-1_0781_subunit_degradation
   540 H2O + 540 ATP + PAS_chr2-1_0781_subunit => 540 H+ + 540 Phosphate + 20 L-Glutamine + 35 L-Glutamate + 540 ADP + 9 L-Methionine + 34 L-Serine + 23 L-Alanine + 24 L-Aspartate + 14 Glycine + 22 L-Asparagine + 28 L-Arginine + 4 L-Tryptophan + 18 L-Phenylalanine + 30 L-Lysine + 14 L-Tyrosine + 16 L-Threonine + 4 L-Cysteine + 54 L-Leucine + 5 L-Histidine + 23 L-Valine + 11 L-Proline + 29 L-Isoleucine  (cytoplasm)

9471. r_PAS_chr2-1_0861_subunit_degradation
   672 H2O + 672 ATP + PAS_chr2-1_0861_subunit => 672 H+ + 672 Phosphate + 31 L-Glutamine + 95 L-Glutamate + 672 ADP + 8 L-Methionine + 40 L-Serine + 28 L-Alanine + 51 L-Aspartate + 12 Glycine + 24 L-Asparagine + 11 L-Arginine + 2 L-Tryptophan + 19 L-Phenylalanine + 46 L-Lysine + 9 L-Tyrosine + 24 L-Threonine + L-Cysteine + 39 L-Leucine + 6 L-Histidine + 29 L-Valine + 18 L-Proline + 25 L-Isoleucine  (cytoplasm)

9472. r_PAS_chr2-1_0863_subunit_degradation
   681 H2O + 681 ATP + PAS_chr2-1_0863_subunit => 681 H+ + 681 Phosphate + 17 L-Glutamine + 41 L-Glutamate + 681 ADP + 8 L-Methionine + 40 L-Serine + 21 L-Alanine + 52 L-Aspartate + 38 Glycine + 30 L-Asparagine + 27 L-Arginine + 11 L-Tryptophan + 22 L-Phenylalanine + 34 L-Lysine + 10 L-Tyrosine + 34 L-Threonine + 5 L-Cysteine + 46 L-Leucine + 9 L-Histidine + 36 L-Valine + 17 L-Proline + 27 L-Isoleucine  (cytoplasm)

9473. r_PAS_chr2-2_0045_subunit_degradation
   2338 H2O + 2338 ATP + PAS_chr2-2_0045_subunit => 2338 H+ + 2338 Phosphate + 74 L-Glutamine + 129 L-Glutamate + 2338 ADP + 24 L-Methionine + 213 L-Serine + 119 L-Alanine + 95 L-Aspartate + 41 Glycine + 80 L-Asparagine + 69 L-Arginine + 10 L-Tryptophan + 106 L-Phenylalanine + 115 L-Lysine + 45 L-Tyrosine + 91 L-Threonine + 12 L-Cysteine + 252 L-Leucine + 26 L-Histidine + 117 L-Valine + 56 L-Proline + 126 L-Isoleucine  (cytoplasm)

9474. r_PAS_chr2-2_0055_subunit_degradation
   217 H2O + 217 ATP + PAS_chr2-2_0055_subunit => 217 H+ + 217 Phosphate + 10 L-Glutamine + 15 L-Glutamate + 217 ADP + 6 L-Methionine + 10 L-Serine + 17 L-Alanine + 11 L-Aspartate + 5 Glycine + 5 L-Asparagine + 11 L-Arginine + 2 L-Phenylalanine + 18 L-Lysine + 9 L-Tyrosine + 6 L-Threonine + 2 L-Cysteine + 16 L-Leucine + 6 L-Histidine + 9 L-Valine + 6 L-Proline + 4 L-Isoleucine  (cytoplasm)

9475. r_PAS_chr2-2_0099_subunit_degradation
   470 H2O + 470 ATP + PAS_chr2-2_0099_subunit => 470 H+ + 470 Phosphate + 18 L-Glutamine + 44 L-Glutamate + 470 ADP + 5 L-Methionine + 31 L-Serine + 30 L-Alanine + 40 L-Aspartate + 15 Glycine + 12 L-Asparagine + 25 L-Arginine + L-Tryptophan + 9 L-Phenylalanine + 45 L-Lysine + 8 L-Tyrosine + 13 L-Threonine + L-Cysteine + 26 L-Leucine + 6 L-Histidine + 11 L-Valine + 10 L-Proline + 13 L-Isoleucine  (cytoplasm)

9476. r_PAS_chr2-2_0129_subunit_degradation
   339 H2O + 339 ATP + PAS_chr2-2_0129_subunit => 339 H+ + 339 Phosphate + 10 L-Glutamine + 19 L-Glutamate + 339 ADP + 8 L-Methionine + 13 L-Serine + 16 L-Alanine + 9 L-Aspartate + 18 Glycine + 9 L-Asparagine + 15 L-Arginine + 3 L-Tryptophan + 6 L-Phenylalanine + 42 L-Lysine + 5 L-Tyrosine + 16 L-Threonine + L-Cysteine + 17 L-Leucine + 7 L-Histidine + 19 L-Valine + 13 L-Proline + 16 L-Isoleucine  (cytoplasm)

9477. r_PAS_chr2-2_0130_subunit_degradation
   465 H2O + 465 ATP + PAS_chr2-2_0130_subunit => 465 H+ + 465 Phosphate + 13 L-Glutamine + 57 L-Glutamate + 465 ADP + 14 L-Methionine + 37 L-Serine + 19 L-Alanine + 18 L-Aspartate + 17 Glycine + 16 L-Asparagine + 24 L-Arginine + 2 L-Tryptophan + 6 L-Phenylalanine + 43 L-Lysine + 7 L-Tyrosine + 17 L-Threonine + 25 L-Leucine + 3 L-Histidine + 15 L-Valine + 10 L-Proline + 16 L-Isoleucine  (cytoplasm)

9478. r_PAS_chr2-2_0196_subunit_degradation
   906 H2O + 906 ATP + PAS_chr2-2_0196_subunit => 906 H+ + 906 Phosphate + 24 L-Glutamine + 66 L-Glutamate + 906 ADP + 19 L-Methionine + 53 L-Serine + 20 L-Alanine + 53 L-Aspartate + 17 Glycine + 55 L-Asparagine + 37 L-Arginine + 2 L-Tryptophan + 41 L-Phenylalanine + 65 L-Lysine + 32 L-Tyrosine + 31 L-Threonine + 5 L-Cysteine + 74 L-Leucine + 16 L-Histidine + 29 L-Valine + 22 L-Proline + 37 L-Isoleucine  (cytoplasm)

9479. r_PAS_chr2-2_0242_subunit_degradation
   237 H2O + 237 ATP + PAS_chr2-2_0242_subunit => 237 H+ + 237 Phosphate + 11 L-Glutamine + 8 L-Glutamate + 237 ADP + 8 L-Methionine + 11 L-Serine + 5 L-Alanine + 15 L-Aspartate + 6 Glycine + 6 L-Asparagine + 13 L-Arginine + 2 L-Tryptophan + 8 L-Phenylalanine + 23 L-Lysine + 6 L-Tyrosine + 5 L-Threonine + 2 L-Cysteine + 20 L-Leucine + 7 L-Histidine + 15 L-Valine + 4 L-Proline + 9 L-Isoleucine  (cytoplasm)

9480. r_PAS_chr2-2_0379_subunit_degradation
   790 H2O + 790 ATP + PAS_chr2-2_0379_subunit => 790 H+ + 790 Phosphate + 20 L-Glutamine + 58 L-Glutamate + 790 ADP + 10 L-Methionine + 42 L-Serine + 53 L-Alanine + 46 L-Aspartate + 28 Glycine + 31 L-Asparagine + 35 L-Arginine + L-Tryptophan + 26 L-Phenylalanine + 53 L-Lysine + 15 L-Tyrosine + 29 L-Threonine + 5 L-Cysteine + 48 L-Leucine + 9 L-Histidine + 37 L-Valine + 30 L-Proline + 33 L-Isoleucine  (cytoplasm)

9481. r_PAS_chr3_0065_subunit_degradation
   2202 H2O + 2202 ATP + PAS_chr3_0065_subunit => 2202 H+ + 2202 Phosphate + 63 L-Glutamine + 129 L-Glutamate + 2202 ADP + 27 L-Methionine + 149 L-Serine + 83 L-Alanine + 123 L-Aspartate + 93 Glycine + 67 L-Asparagine + 71 L-Arginine + 14 L-Tryptophan + 83 L-Phenylalanine + 152 L-Lysine + 35 L-Tyrosine + 112 L-Threonine + 9 L-Cysteine + 152 L-Leucine + 25 L-Histidine + 140 L-Valine + 56 L-Proline + 112 L-Isoleucine  (cytoplasm)

9482. r_PAS_chr3_0094_subunit_degradation
   1298 H2O + 1298 ATP + PAS_chr3_0094_subunit => 1298 H+ + 1298 Phosphate + 38 L-Glutamine + 72 L-Glutamate + 1298 ADP + 20 L-Methionine + 108 L-Serine + 48 L-Alanine + 85 L-Aspartate + 36 Glycine + 52 L-Asparagine + 32 L-Arginine + 5 L-Tryptophan + 34 L-Phenylalanine + 108 L-Lysine + 25 L-Tyrosine + 57 L-Threonine + 3 L-Cysteine + 104 L-Leucine + 23 L-Histidine + 57 L-Valine + 40 L-Proline + 53 L-Isoleucine  (cytoplasm)

9483. r_PAS_chr3_0110_subunit_degradation
   850 H2O + 850 ATP + PAS_chr3_0110_subunit => 850 H+ + 850 Phosphate + 23 L-Glutamine + 79 L-Glutamate + 850 ADP + 14 L-Methionine + 64 L-Serine + 35 L-Alanine + 73 L-Aspartate + 19 Glycine + 30 L-Asparagine + 39 L-Arginine + 2 L-Tryptophan + 24 L-Phenylalanine + 89 L-Lysine + 19 L-Tyrosine + 27 L-Threonine + 3 L-Cysteine + 33 L-Leucine + 7 L-Histidine + 26 L-Valine + 18 L-Proline + 31 L-Isoleucine  (cytoplasm)

9484. r_PAS_chr3_0131_subunit_degradation
   245 H2O + 245 ATP + PAS_chr3_0131_subunit => 245 H+ + 245 Phosphate + 9 L-Glutamine + 6 L-Glutamate + 245 ADP + 5 L-Methionine + 9 L-Serine + 11 L-Alanine + 13 L-Aspartate + 7 Glycine + 5 L-Asparagine + 15 L-Arginine + 7 L-Phenylalanine + 22 L-Lysine + 6 L-Tyrosine + 8 L-Threonine + 5 L-Cysteine + 15 L-Leucine + 4 L-Histidine + 17 L-Valine + 12 L-Proline + 14 L-Isoleucine  (cytoplasm)

9485. r_PAS_chr3_0160_subunit_degradation
   380 H2O + 380 ATP + PAS_chr3_0160_subunit => 380 H+ + 380 Phosphate + 11 L-Glutamine + 23 L-Glutamate + 380 ADP + 7 L-Methionine + 16 L-Serine + 19 L-Alanine + 16 L-Aspartate + 12 Glycine + 17 L-Asparagine + 16 L-Arginine + 2 L-Tryptophan + 14 L-Phenylalanine + 28 L-Lysine + 8 L-Tyrosine + 11 L-Threonine + 2 L-Cysteine + 33 L-Leucine + 10 L-Histidine + 20 L-Valine + 13 L-Proline + 16 L-Isoleucine  (cytoplasm)

9486. r_PAS_chr3_0207_subunit_degradation
   686 H2O + 686 ATP + PAS_chr3_0207_subunit => 686 H+ + 686 Phosphate + 21 L-Glutamine + 40 L-Glutamate + 686 ADP + 8 L-Methionine + 50 L-Serine + 30 L-Alanine + 34 L-Aspartate + 33 Glycine + 33 L-Asparagine + 34 L-Arginine + 9 L-Tryptophan + 21 L-Phenylalanine + 45 L-Lysine + 14 L-Tyrosine + 28 L-Threonine + 9 L-Cysteine + 42 L-Leucine + 7 L-Histidine + 32 L-Valine + 16 L-Proline + 23 L-Isoleucine  (cytoplasm)

9487. r_PAS_chr3_0212_subunit_degradation
   848 H2O + 848 ATP + PAS_chr3_0212_subunit => 848 H+ + 848 Phosphate + 21 L-Glutamine + 75 L-Glutamate + 848 ADP + 10 L-Methionine + 40 L-Serine + 49 L-Alanine + 48 L-Aspartate + 37 Glycine + 26 L-Asparagine + 50 L-Arginine + 2 L-Tryptophan + 27 L-Phenylalanine + 78 L-Lysine + 11 L-Tyrosine + 23 L-Threonine + 2 L-Cysteine + 54 L-Leucine + 12 L-Histidine + 40 L-Valine + 21 L-Proline + 28 L-Isoleucine  (cytoplasm)

9488. r_PAS_chr3_0240_subunit_degradation
   596 H2O + 596 ATP + PAS_chr3_0240_subunit => 596 H+ + 596 Phosphate + 12 L-Glutamine + 25 L-Glutamate + 596 ADP + 12 L-Methionine + 50 L-Serine + 20 L-Alanine + 28 L-Aspartate + 24 Glycine + 23 L-Asparagine + 35 L-Arginine + 7 L-Tryptophan + 14 L-Phenylalanine + 39 L-Lysine + 15 L-Tyrosine + 32 L-Threonine + 4 L-Cysteine + 29 L-Leucine + 17 L-Histidine + 35 L-Valine + 14 L-Proline + 25 L-Isoleucine  (cytoplasm)

9489. r_PAS_chr3_0268_subunit_degradation
   478 H2O + 478 ATP + PAS_chr3_0268_subunit => 478 H+ + 478 Phosphate + 6 L-Glutamine + 27 L-Glutamate + 478 ADP + 6 L-Methionine + 29 L-Serine + 13 L-Alanine + 13 L-Aspartate + 32 Glycine + 14 L-Asparagine + 18 L-Arginine + 3 L-Tryptophan + 17 L-Phenylalanine + 28 L-Lysine + 10 L-Tyrosine + 25 L-Threonine + 6 L-Cysteine + 36 L-Leucine + 7 L-Histidine + 28 L-Valine + 16 L-Proline + 35 L-Isoleucine  (cytoplasm)

9490. r_PAS_chr3_0290_SP_degradation
   27 H2O + 27 ATP + PAS_chr3_0290_sp => 27 H+ + 27 Phosphate + 2 L-Glutamine + 2 L-Glutamate + 27 ADP + L-Methionine + 2 L-Alanine + L-Aspartate + L-Tryptophan + L-Tyrosine + L-Threonine + 2 L-Leucine + 3 L-Histidine + L-Valine + 4 L-Isoleucine  (cytoplasm)

9491. r_PAS_chr3_0344_subunit_degradation
   1651 H2O + 1651 ATP + PAS_chr3_0344_subunit => 1651 H+ + 1651 Phosphate + 55 L-Glutamine + 121 L-Glutamate + 1651 ADP + 26 L-Methionine + 106 L-Serine + 61 L-Alanine + 99 L-Aspartate + 71 Glycine + 65 L-Asparagine + 80 L-Arginine + 7 L-Tryptophan + 50 L-Phenylalanine + 96 L-Lysine + 36 L-Tyrosine + 55 L-Threonine + 10 L-Cysteine + 90 L-Leucine + 21 L-Histidine + 75 L-Valine + 62 L-Proline + 85 L-Isoleucine  (cytoplasm)

9492. r_PAS_chr3_0573_subunit_degradation
   750 H2O + 750 ATP + PAS_chr3_0573_subunit => 750 H+ + 750 Phosphate + 29 L-Glutamine + 77 L-Glutamate + 750 ADP + 11 L-Methionine + 42 L-Serine + 47 L-Alanine + 56 L-Aspartate + 29 Glycine + 26 L-Asparagine + 29 L-Arginine + 3 L-Tryptophan + 16 L-Phenylalanine + 63 L-Lysine + 19 L-Tyrosine + 22 L-Threonine + 48 L-Leucine + 5 L-Histidine + 23 L-Valine + 12 L-Proline + 21 L-Isoleucine  (cytoplasm)

9493. r_PAS_chr3_0681_subunit_degradation
   276 H2O + 276 ATP + PAS_chr3_0681_subunit => 276 H+ + 276 Phosphate + 9 L-Glutamine + 15 L-Glutamate + 276 ADP + 8 L-Methionine + 17 L-Serine + 10 L-Alanine + 11 L-Aspartate + 7 Glycine + 10 L-Asparagine + 9 L-Arginine + 3 L-Tryptophan + 7 L-Phenylalanine + 13 L-Lysine + 9 L-Tyrosine + 13 L-Threonine + 5 L-Cysteine + 19 L-Leucine + 9 L-Histidine + 14 L-Valine + 9 L-Proline + 17 L-Isoleucine  (cytoplasm)

9494. r_PAS_chr3_0683_subunit_degradation
   378 H2O + 378 ATP + PAS_chr3_0683_subunit => 378 H+ + 378 Phosphate + 16 L-Glutamine + 28 L-Glutamate + 378 ADP + 9 L-Methionine + 18 L-Serine + 21 L-Alanine + 15 L-Aspartate + 18 Glycine + 13 L-Asparagine + 20 L-Arginine + 5 L-Phenylalanine + 37 L-Lysine + 7 L-Tyrosine + 10 L-Threonine + 5 L-Cysteine + 19 L-Leucine + 8 L-Histidine + 17 L-Valine + 16 L-Proline + 10 L-Isoleucine  (cytoplasm)

9495. r_PAS_chr3_0684_subunit_degradation
   864 H2O + 864 ATP + PAS_chr3_0684_subunit => 864 H+ + 864 Phosphate + 29 L-Glutamine + 56 L-Glutamate + 864 ADP + 15 L-Methionine + 54 L-Serine + 41 L-Alanine + 39 L-Aspartate + 21 Glycine + 37 L-Asparagine + 45 L-Arginine + 2 L-Tryptophan + 20 L-Phenylalanine + 58 L-Lysine + 15 L-Tyrosine + 43 L-Threonine + 6 L-Cysteine + 79 L-Leucine + 12 L-Histidine + 41 L-Valine + 22 L-Proline + 31 L-Isoleucine  (cytoplasm)

9496. r_PAS_chr3_0722_subunit_degradation
   195 H2O + 195 ATP + PAS_chr3_0722_subunit => 195 H+ + 195 Phosphate + 7 L-Glutamine + 7 L-Glutamate + 195 ADP + 4 L-Methionine + 7 L-Serine + 4 L-Alanine + 11 L-Aspartate + 11 Glycine + 5 L-Asparagine + 9 L-Arginine + 3 L-Phenylalanine + 24 L-Lysine + 5 L-Tyrosine + 12 L-Threonine + 4 L-Cysteine + 13 L-Leucine + 4 L-Histidine + 7 L-Valine + 3 L-Proline + 11 L-Isoleucine  (cytoplasm)